Enterobacter-Hormaechei (paromita98/RECONSTRUCTION-OF-GENOME-SCALE-METABOLIC-MODEL): adenine and adenosine salvage II
Organism: Enterobacter hormaechei
6 reactions and 3 genes.

reaction | equation | compartment | EC | gene rule | PMID
rxn00927_c0: Adenosine ribohydrolase | H2O + Adenosine → Adenine + D-Ribose | cytosol | 3.2.2.1 | NZ_CP035385_1_1270762_1269830 | -
rxn00139_c0: AMP:diphosphate phospho-D-ribosyltransferase | Adenine + PRPP → PPi + H+ + AMP | cytosol | 2.4.2.7 | NZ_CP035385_1_1081823_1082359 | -
rxn15162_c0: Adenosine ribohydrolase | H2O + Adenosine ⇌ Adenine + beta-D-Ribofuranose | cytosol | 3.2.2.1 | NZ_CP035385_1_1270762_1269830 | -
rxn00915_c0: GMP:diphosphate 5-phospho-alpha-D-ribosyltransferase | PRPP + Guanine → PPi + H+ + GMP | cytosol | 2.4.2.22 | NZ_CP035385_1_1081823_1082359 or NZ_CP035385_1_886522_886977 | -
rxn03039_c0: 1-(5'-Phosphoribosyl)-5-amino-4-imidazolecarboxamide:pyrophosphate phosphoribosyltransferase | PRPP + 5-Amino-4-imidazolecarboxyamide → PPi + H+ + AICAR | cytosol | 2.4.2.7 | NZ_CP035385_1_1081823_1082359 | -
rxn12778_c0: adenine phosphoribosyltransferase | PPi + H+ + AICAR ⇌ PRPP + C04051 | cytosol | 2.4.2.7 | NZ_CP035385_1_1081823_1082359 | -